Carbon metabolism - Vidua macroura (Pin-tailed whydah)
KEGG pathway vmc01200
Organism: Vidua macroura (Pin-tailed whydah) (Eukaryotes > Animals > Birds > Passeriformes)
The steps and any description are KEGG's general ones. This genome's genes are matched to them by orthology.
Only part of this genome's gene assignments is listed here.
Class: Pathway map

Citrate cycle, first carbon oxidation, oxaloacetate => 2-oxoglutarate (module M00010, complete in this genome):
(1) Oxaloacetate + Acetyl-CoA <=> Citrate. Citrate + CoA <=> Acetyl-CoA + H2O + Oxaloacetate (R00351, EC 2.3.3.1). Catalysed by citrate synthase: CS (128822822).
(2) Citrate => Isocitrate. Citrate <=> cis-Aconitate + H2O (R01325, EC 4.2.1.3). Catalysed by aconitate hydratase: ACO2 (128808047), ACO1 (128821550). Then: Isocitrate <=> cis-Aconitate + H2O (R01900, EC 4.2.1.3). Catalysed by aconitate hydratase: ACO2, ACO1. Alternatively: Citrate <=> Isocitrate (R01324, EC 4.2.1.3). Catalysed by aconitate hydratase: ACO2, ACO1.
(3) Isocitrate => 2-Oxoglutarate. Isocitrate + NADP+ <=> Oxalosuccinate + NADPH + H+ (R01899, EC 1.1.1.42). Catalysed by isocitrate dehydrogenase: IDH1 (128809784), IDH2 (128813194). Then: Oxalosuccinate <=> 2-Oxoglutarate + CO2 (R00268, EC 1.1.1.42). Catalysed by isocitrate dehydrogenase: IDH1, IDH2. Alternatively: Isocitrate + NADP+ <=> 2-Oxoglutarate + CO2 + NADPH + H+ (R00267, EC 1.1.1.42). Catalysed by isocitrate dehydrogenase: IDH1, IDH2. Alternatively: Isocitrate + NAD+ <=> 2-Oxoglutarate + CO2 + NADH + H+ (R00709, EC 1.1.1.41). Catalysed by isocitrate dehydrogenase (NAD+): IDH3B (128806151), IDH3A (128813425).

Pentose phosphate pathway, oxidative phase, glucose-6P => ribulose-5P (module M00006, complete in this genome):
(1) beta-D-Glucose 6-phosphate => D-Glucono-1,5-lactone 6-phosphate. beta-D-Glucose 6-phosphate + NADP+ <=> D-Glucono-1,5-lactone 6-phosphate + NADPH + H+ (R02736, EC 1.1.1.363, 1.1.1.49). Catalysed by hexose-6-phosphate dehydrogenase: H6PD (128818398).
(2) D-Glucono-1,5-lactone 6-phosphate => 6-Phospho-D-gluconate. D-Glucono-1,5-lactone 6-phosphate + H2O <=> 6-Phospho-D-gluconate (R02035, EC 3.1.1.31). Catalysed by hexose-6-phosphate dehydrogenase: H6PD.
(3) 6-Phospho-D-gluconate => D-Ribulose 5-phosphate. 6-Phospho-D-gluconate + NADP+ <=> D-Ribulose 5-phosphate + CO2 + NADPH + H+ (R01528, EC 1.1.1.44). Catalysed by 6-phosphogluconate dehydrogenase: PGD (128818443). Alternatively: 6-Phospho-D-gluconate + NAD+ <=> D-Ribulose 5-phosphate + CO2 + NADH + H+ (R10221, EC 1.1.1.343). Catalysed by 6-phosphogluconate dehydrogenase: PGD.

Glycolysis (Embden-Meyerhof pathway), glucose => pyruvate (module M00001, partly present):
(1) alpha-D-Glucose => alpha-D-Glucose 6-phosphate. ATP + alpha-D-Glucose <=> ADP + alpha-D-Glucose 6-phosphate (R01786, EC 2.7.1.2). Catalysed by glucokinase: GCK (128820040).
(2) alpha-D-Glucose 6-phosphate <=> D-Fructose 6-phosphate. Reaction R13199.
(3) D-Fructose 6-phosphate => D-Fructose 1,6-bisphosphate. ATP + D-Fructose 6-phosphate <=> ADP + D-Fructose 1,6-bisphosphate (R00756, EC 2.7.1.11). Catalysed by 6-phosphofructokinase 1: PFKP (128806575), PFKL (128812273), PFKM (128821124).
(4) D-Fructose 1,6-bisphosphate <=> Glycerone phosphate + D-Glyceraldehyde 3-phosphate (R01068, EC 4.1.2.13). Catalysed by fructose-bisphosphate aldolase, class I: ALDOA (128802812), ALDOC (128817400), 128821481.
(5) Glycerone phosphate <=> D-Glyceraldehyde 3-phosphate. D-Glyceraldehyde 3-phosphate <=> Glycerone phosphate (R01015, EC 5.3.1.1). Catalysed by triosephosphate isomerase (TIM): TPI1 (128804306).
(6) D-Glyceraldehyde 3-phosphate <=> 3-Phospho-D-glyceroyl phosphate. Reaction R01061 or R01063.
(7) 3-Phospho-D-glyceroyl phosphate <=> 3-Phospho-D-glycerate. ATP + 3-Phospho-D-glycerate <=> ADP + 3-Phospho-D-glyceroyl phosphate (R01512, EC 2.7.2.3). Catalysed by phosphoglycerate kinase: PGK1 (128814500).
(8) 3-Phospho-D-glycerate <=> 2-Phospho-D-glycerate. 2-Phospho-D-glycerate <=> 3-Phospho-D-glycerate (R01518, EC 5.4.2.11). Catalysed by 2,3-bisphosphoglycerate-dependent phosphoglycerate mutase: PGAM1 (128810539).
(9) 2-Phospho-D-glycerate <=> Phosphoenolpyruvate. 2-Phospho-D-glycerate <=> Phosphoenolpyruvate + H2O (R00658, EC 4.2.1.11). Catalysed by enolase 4: ENO4 (128810891).
(10) Phosphoenolpyruvate => Pyruvate. ATP + Pyruvate <=> ADP + Phosphoenolpyruvate (R00200, EC 2.7.1.40). Catalysed by pyruvate kinase: PKM (128813618).

Citrate cycle (TCA cycle, Krebs cycle) (module M00009, partly present):
(1) Acetyl-CoA + Oxaloacetate <=> Citrate. Reaction R00351 (CS), as in step 1 of module M00010.
(2) Citrate => Isocitrate. Reaction R01325 (ACO2, ACO1), as in step 2 of module M00010. Then: Reaction R01900 (ACO2, ACO1), as in step 2 of module M00010. Alternatively: Reaction R01324 (ACO2, ACO1), as in step 2 of module M00010.
(3) Isocitrate => 2-Oxoglutarate. Reaction R01899 (IDH1, IDH2), as in step 3 of module M00010. Then: Reaction R00268 (IDH1, IDH2), as in step 3 of module M00010. Alternatively: Reaction R00267 (IDH1, IDH2), as in step 3 of module M00010. Alternatively: Reaction R00709 (IDH3B, IDH3A), as in step 3 of module M00010.
(4) 2-Oxoglutarate + Enzyme N6-(lipoyl)lysine => [Dihydrolipoyllysine-residue succinyltransferase] S-succinyldihydrolipoyllysine. 2-Oxoglutarate + Thiamin diphosphate <=> 3-Carboxy-1-hydroxypropyl-ThPP + CO2 (R00621, EC 1.2.4.2). Catalysed by 2-oxoglutarate dehydrogenase E1 component: OGDHL (128810887), OGDH (128820184). Then: 3-Carboxy-1-hydroxypropyl-ThPP + Enzyme N6-(lipoyl)lysine <=> [Dihydrolipoyllysine-residue succinyltransferase] S-succinyldihydrolipoyllysine + Thiamin diphosphate (R03316, EC 1.2.4.2). Catalysed by 2-oxoglutarate dehydrogenase E1 component: OGDHL, OGDH. Alternatively: 2-Oxoglutarate + Enzyme N6-(lipoyl)lysine <=> [Dihydrolipoyllysine-residue succinyltransferase] S-succinyldihydrolipoyllysine + CO2 (R01700, EC 1.2.4.2). Catalysed by 2-oxoglutarate dehydrogenase E1 component: OGDHL, OGDH.
(5) [Dihydrolipoyllysine-residue succinyltransferase] S-succinyldihydrolipoyllysine => Succinyl-CoA + Enzyme N6-(dihydrolipoyl)lysine. Succinyl-CoA + Enzyme N6-(dihydrolipoyl)lysine <=> CoA + [Dihydrolipoyllysine-residue succinyltransferase] S-succinyldihydrolipoyllysine (R02570, EC 2.3.1.61). Catalysed by 2-oxoglutarate dehydrogenase E2 component (dihydrolipoamide succinyltransferase): DLST (128808525).
(6) Enzyme N6-(dihydrolipoyl)lysine => Enzyme N6-(lipoyl)lysine. Enzyme N6-(dihydrolipoyl)lysine + NAD+ <=> Enzyme N6-(lipoyl)lysine + NADH + H+ (R07618, EC 1.8.1.4). Catalysed by dihydrolipoyl dehydrogenase: DLD (128807604).
(7) Succinyl-CoA <=> Succinate. GTP + Succinate + CoA <=> GDP + Orthophosphate + Succinyl-CoA (R00432, EC 6.2.1.4). Catalysed by succinyl-CoA synthetase alpha subunit: SUCLG1 (128806719); succinyl-CoA synthetase beta subunit: SUCLG2 (128814058), SUCLA2 (128821166). Alternatively: ITP + Succinate + CoA <=> IDP + Orthophosphate + Succinyl-CoA (R00727, EC 6.2.1.4). Catalysed by succinyl-CoA synthetase alpha subunit: SUCLG1; succinyl-CoA synthetase beta subunit: SUCLG2, SUCLA2.
(8) Succinate <=> Fumarate. Reaction R02164.
(9) Fumarate <=> (S)-Malate. (S)-Malate <=> Fumarate + H2O (R01082, EC 4.2.1.2). Catalysed by fumarate hydratase, class II: FH (128811576).
(10) (S)-Malate <=> Oxaloacetate. (S)-Malate + NAD+ <=> Oxaloacetate + NADH + H+ (R00342, EC 1.1.1.37). Catalysed by malate dehydrogenase: MDH1 (128805325); malate dehydrogenase: MDH2 (128817073).

Photorespiration (module M00532, partly present):
(1) D-Ribulose 1,5-bisphosphate => 2-Phosphoglycolate + 3-Phospho-D-glycerate. Reaction R03140.
(2) 2-Phosphoglycolate => Glycolate. 2-Phosphoglycolate + H2O <=> Glycolate + Orthophosphate (R01334, EC 3.1.3.18). Catalysed by phosphoglycolate phosphatase: PGP (128815536).
(3) Glycolate + Oxygen <=> Glyoxylate + Hydrogen peroxide (R00475, EC 1.1.3.15). Catalysed by (S)-2-hydroxy-acid oxidase: HAO2 (128804398), HAO1 (128805646).
(4) Hydrogen peroxide => Oxygen. 2 Hydrogen peroxide <=> Oxygen + 2 H2O (R00009, EC 1.11.1.6). Catalysed by catalase: CAT (128808589).
(5) From the product of step 3: Glyoxylate + L-Glutamate => 2-Oxoglutarate + Glycine. Glycine + 2-Oxoglutarate <=> Glyoxylate + L-Glutamate (R00372, EC 2.6.1.44). Catalysed by alanine-glyoxylate transaminase / (R)-3-amino-2-methylpropionate-pyruvate transaminase: AGXT2 (128822299); alanine-glyoxylate transaminase / serine-glyoxylate transaminase / serine-pyruvate transaminase: AGXT (128812061).
Alternative to step 5: Glyoxylate => Glycine. L-Alanine + Glyoxylate <=> Pyruvate + Glycine (R00369, EC 2.6.1.44). Catalysed by alanine-glyoxylate transaminase / (R)-3-amino-2-methylpropionate-pyruvate transaminase: AGXT2; alanine-glyoxylate transaminase / serine-glyoxylate transaminase / serine-pyruvate transaminase: AGXT.
(6) Glycine => L-Serine. 5,10-Methylenetetrahydrofolate + Glycine + H2O <=> Tetrahydrofolate + L-Serine (R00945, EC 2.1.2.1). Catalysed by glycine hydroxymethyltransferase: SHMT1 (128815595), SHMT2 (128822870).
(7) L-Serine + Glyoxylate <=> Hydroxypyruvate + Glycine (R00588, EC 2.6.1.45). Catalysed by alanine-glyoxylate transaminase / serine-glyoxylate transaminase / serine-pyruvate transaminase: AGXT.
(8) Hydroxypyruvate => D-Glycerate. Reaction R01388 or R01392.
(9) D-Glycerate => 3-Phospho-D-glycerate. Reaction R01514.
(10) From the product of step 7: Glycine => Ammonia. Glycine + Tetrahydrofolate + NAD+ <=> 5,10-Methylenetetrahydrofolate + Ammonia + CO2 + NADH + H+ (R01221, EC 1.4.1.27). Catalysed by dihydrolipoyl dehydrogenase: DLD; glycine cleavage system T protein (aminomethyltransferase): AMT (128814183); glycine cleavage system H protein: GCSH (128812557).

Pentose phosphate pathway (Pentose phosphate cycle) (module M00004, partly present):
(1) beta-D-Glucose 6-phosphate => D-Glucono-1,5-lactone 6-phosphate. Reaction R02736 (H6PD), as in step 1 of module M00006.
(2) D-Glucono-1,5-lactone 6-phosphate => 6-Phospho-D-gluconate. Reaction R02035 (H6PD), as in step 2 of module M00006.
(3) 6-Phospho-D-gluconate => D-Ribulose 5-phosphate. Reaction R01528 (PGD), as in step 3 of module M00006. Alternatively: Reaction R10221 (PGD), as in step 3 of module M00006.
(4) D-Ribulose 5-phosphate <=> D-Xylulose 5-phosphate. Reaction R01529.
(5) From the product of step 3: D-Ribulose 5-phosphate <=> D-Ribose 5-phosphate. D-Ribose 5-phosphate <=> D-Ribulose 5-phosphate (R01056, EC 5.3.1.6). Catalysed by ribose 5-phosphate isomerase A: RPIA (128806624).
(6) D-Ribose 5-phosphate + D-Xylulose 5-phosphate <=> Sedoheptulose 7-phosphate + D-Glyceraldehyde 3-phosphate. Sedoheptulose 7-phosphate + D-Glyceraldehyde 3-phosphate <=> D-Ribose 5-phosphate + D-Xylulose 5-phosphate (R01641, EC 2.2.1.1). Catalysed by transketolase: TKT (128814160).
(7) Sedoheptulose 7-phosphate + D-Glyceraldehyde 3-phosphate <=> D-Erythrose 4-phosphate + D-Fructose 6-phosphate. Reaction R08575.
(8) D-Erythrose 4-phosphate + D-Xylulose 5-phosphate <=> D-Fructose 6-phosphate + D-Glyceraldehyde 3-phosphate. D-Fructose 6-phosphate + D-Glyceraldehyde 3-phosphate <=> D-Erythrose 4-phosphate + D-Xylulose 5-phosphate (R01067, EC 2.2.1.1). Catalysed by transketolase: TKT.
(9) D-Fructose 6-phosphate <=> alpha-D-Glucose 6-phosphate. Reaction R13199.
(10) alpha-D-Glucose 6-phosphate => beta-D-Glucose 6-phosphate. Reaction R02739.

Malonate semialdehyde pathway, propanoyl-CoA => acetyl-CoA (module M00013, partly present):
(1) Propanoyl-CoA => Propenoyl-CoA. Electron-transferring flavoprotein + Propanoyl-CoA <=> Reduced electron-transferring flavoprotein + Propenoyl-CoA (R04432, EC 1.3.8.1). Catalysed by butyryl-CoA dehydrogenase: ACADS (128816589). Alternatively: Propanoyl-CoA + Oxygen <=> Propenoyl-CoA + Hydrogen peroxide (R12356, EC 1.3.3.6). Catalysed by acyl-CoA oxidase: ACOX3 (128806112), ACOX1 (128817011).
(2) Propenoyl-CoA => 3-Hydroxypropionyl-CoA. 3-Hydroxypropionyl-CoA <=> Propenoyl-CoA + H2O (R03045, EC 4.2.1.17). Catalysed by enoyl-CoA hydratase: ECHS1 (128810737).
(3) 3-Hydroxypropionyl-CoA => 3-Hydroxypropanoate. 3-Hydroxypropanoate + CoA <=> 3-Hydroxypropionyl-CoA + H2O (R03158, EC 3.1.2.4). Catalysed by 3-hydroxyisobutyryl-CoA hydrolase: HIBCH (128810328).
(4) 3-Hydroxypropanoate => 3-Oxopropanoate. Reaction R01608.
(5) 3-Oxopropanoate => Acetyl-CoA. 3-Oxopropanoate + CoA + NAD+ <=> Acetyl-CoA + CO2 + NADH + H+ (R00705, EC 1.2.1.18, 1.2.1.27). Catalysed by malonate-semialdehyde dehydrogenase (acetylating) / methylmalonate-semialdehyde dehydrogenase: ALDH6A1 (128808815). Alternatively: 3-Oxopropanoate + CoA + NADP+ <=> Acetyl-CoA + CO2 + NADPH + H+ (R00706, EC 1.2.1.18). Catalysed by malonate-semialdehyde dehydrogenase (acetylating) / methylmalonate-semialdehyde dehydrogenase: ALDH6A1.

Glycine cleavage system (module M00621, partly present):
(1) Glycine + Lipoylprotein => [Protein]-S8-aminomethyldihydrolipoyllysine + CO2. Reaction R03425.
(2) [Protein]-S8-aminomethyldihydrolipoyllysine + Tetrahydrofolate <=> Dihydrolipoylprotein + 5,10-Methylenetetrahydrofolate + Ammonia (R04125, EC 2.1.2.10). Catalysed by glycine cleavage system T protein (aminomethyltransferase): AMT.
(3) Dihydrolipoylprotein => Lipoylprotein. Dihydrolipoylprotein + NAD+ <=> Lipoylprotein + NADH + H+ (R03815, EC 1.8.1.4). Catalysed by dihydrolipoyl dehydrogenase: DLD.
(4) From the substrate of step 2: Glycine + Tetrahydrofolate => Ammonia + 5,10-Methylenetetrahydrofolate. Reaction R01221 (DLD, AMT, GCSH), as in step 10 of module M00532.

Serine biosynthesis, glycerate-3P => serine (module M00020, partly present):
(1) 3-Phospho-D-glycerate => 3-Phosphonooxypyruvate. Reaction R01513.
(2) 3-Phosphonooxypyruvate => O-Phospho-L-serine. O-Phospho-L-serine + 2-Oxoglutarate <=> 3-Phosphonooxypyruvate + L-Glutamate (R04173, EC 2.6.1.52). Catalysed by phosphoserine aminotransferase: PSAT1 (128822169).
(3) O-Phospho-L-serine => L-Serine. O-Phospho-L-serine + H2O <=> L-Serine + Orthophosphate (R00582, EC 3.1.3.3). Catalysed by phosphoserine phosphatase: PSPH (128817356).

Further reactions:
Propanoyl-CoA => (S)-Methylmalonyl-CoA. ATP + Propanoyl-CoA + HCO3- <=> ADP + Orthophosphate + (S)-Methylmalonyl-CoA (R01859, EC 6.4.1.3). Catalysed by propionyl-CoA carboxylase alpha subunit: PCCA (128822774); propionyl-CoA carboxylase beta subunit: PCCB (128812464).
Crotonoyl-CoA <=> (S)-3-Hydroxybutanoyl-CoA. (S)-3-Hydroxybutanoyl-CoA <=> Crotonoyl-CoA + H2O (R03026, EC 4.2.1.17). Catalysed by enoyl-CoA hydratase: ECHS1.
Acetoacetyl-CoA <=> Acetyl-CoA. 2 Acetyl-CoA <=> CoA + Acetoacetyl-CoA (R00238, EC 2.3.1.9). Catalysed by acetyl-CoA C-acetyltransferase: ACAT2 (128804995), ACAT1 (128822072).
D-Erythrose 4-phosphate + Glycerone phosphate => Sedoheptulose 1,7-bisphosphate. Sedoheptulose 1,7-bisphosphate <=> Glycerone phosphate + D-Erythrose 4-phosphate (R01829, EC 4.1.2.13). Catalysed by fructose-bisphosphate aldolase, class I: ALDOA, ALDOC, 128821481.
Pyruvate => Oxaloacetate. ATP + Pyruvate + HCO3- <=> ADP + Orthophosphate + Oxaloacetate (R00344, EC 6.4.1.1). Catalysed by pyruvate carboxylase: PC (128820956).
D-Glycerate => 2-Phospho-D-glycerate. D-Glycerate + ATP <=> 2-Phospho-D-glycerate + ADP (R08572, EC 2.7.1.165). Catalysed by glycerate 2-kinase: GLYCTK (128813793).
Oxaloacetate <=> L-Aspartate. L-Aspartate + 2-Oxoglutarate <=> Oxaloacetate + L-Glutamate (R00355, EC 2.6.1.1). Catalysed by aspartate aminotransferase, mitochondrial: GOT2 (128812721).
Acetate => Acetyl-CoA. ATP + Acetate + CoA <=> AMP + Diphosphate + Acetyl-CoA (R00235, EC 6.2.1.1). Catalysed by acetyl-CoA synthetase: ACSS1 (128805027), ACSS2 (128815904).
Glycerone => Glycerone phosphate. ATP + Glycerone <=> ADP + Glycerone phosphate (R01011, EC 2.7.1.29). Catalysed by triose/dihydroxyacetone kinase / FAD-AMP lyase (cyclizing): TKFC (128809437).
D-Ribose 5-phosphate <=> 5-Phospho-alpha-D-ribose 1-diphosphate. ATP + D-Ribose 5-phosphate <=> AMP + 5-Phospho-alpha-D-ribose 1-diphosphate (R01049, EC 2.7.6.1). Catalysed by ribose-phosphate pyrophosphokinase: PRPS2 (128803393), PRPS1 (128814338).
2-Oxoglutarate <=> L-Glutamate. L-Glutamate + NADP+ + H2O <=> 2-Oxoglutarate + Ammonia + NADPH + H+ (R00248, EC 1.4.1.3). Catalysed by glutamate dehydrogenase (NAD(P)+): GLUD1 (128810913).
Pyruvate => Acetyl-CoA. Pyruvate + CoA + NAD+ <=> Acetyl-CoA + CO2 + NADH + H+ (R00209, EC 1.2.1.104). Catalysed by pyruvate dehydrogenase E1 component subunit alpha: PDHA1 (128803317); pyruvate dehydrogenase E1 component subunit beta: PDHB (128814021); dihydrolipoyl dehydrogenase: DLD; pyruvate dehydrogenase E2 component (dihydrolipoyllysine-residue acetyltransferase): DLAT (128817979).
Butanoyl-CoA => Crotonoyl-CoA. Butanoyl-CoA + FAD <=> FADH2 + Crotonoyl-CoA (R01175, EC 1.3.3.6, 1.3.8.1). Catalysed by acyl-CoA oxidase: ACOX3, ACOX1; butyryl-CoA dehydrogenase: ACADS.
2-Oxoglutarate => Succinyl-CoA. 2-Oxoglutarate + CoA + NAD+ <=> Succinyl-CoA + CO2 + NADH + H+ (R08549, EC 1.2.1.105). Catalysed by 2-oxoglutarate dehydrogenase E1 component: OGDHL, OGDH; dihydrolipoyl dehydrogenase: DLD; 2-oxoglutarate dehydrogenase E2 component (dihydrolipoamide succinyltransferase): DLST.
L-Serine => Ammonia + Pyruvate. L-Serine <=> Pyruvate + Ammonia (R00220, EC 4.3.1.19). Catalysed by threonine dehydratase: 128811117.
Ammonia => Carbamoyl phosphate. 2 ATP + Ammonia + CO2 + H2O <=> 2 ADP + Orthophosphate + Carbamoyl phosphate (R00149, EC 6.3.4.16). Catalysed by carbamoyl-phosphate synthase (ammonia): CPS1 (128809793).
D-Gluconic acid => 6-Phospho-D-gluconate. ATP + D-Gluconic acid <=> ADP + 6-Phospho-D-gluconate (R01737, EC 2.7.1.12). Catalysed by gluconokinase: IDNK (128822685).
Formaldehyde => Formate. S-Formylglutathione + H2O <=> Formate + Glutathione (R00527, EC 3.1.2.12). Catalysed by S-formylglutathione hydrolase: ESD (128804199).
Formaldehyde => Formate. S-(Hydroxymethyl)glutathione + NAD+ <=> S-Formylglutathione + NADH + H+ (R06983, EC 1.1.1.284). Catalysed by S-(hydroxymethyl)glutathione dehydrogenase / alcohol dehydrogenase: 128806683.
D-Glucono-1,5-lactone => D-Gluconic acid. D-Glucono-1,5-lactone + H2O <=> D-Gluconic acid (R01519, EC 3.1.1.17). Catalysed by gluconolactonase: 128803512.

Modules complete in this genome:
Citrate cycle, first carbon oxidation, oxaloacetate => 2-oxoglutarate (M00010)
PRPP biosynthesis, ribose-5P => PRPP (M00005)
Pentose phosphate pathway, oxidative phase, glucose-6P => ribulose-5P (M00006)
Pyruvate oxidation, pyruvate => acetyl-CoA (M00307)
